Cofactor and Prosthetic Group Biosynthesis in Aureimonas ureilytica DSM 18598 NBRC 106430
Subsystem of EMBL GEMs Aureimonas ureilytica DSM 18598 NBRC 106430, a genome-scale metabolic model of Aureimonas ureilytica DSM 18598 NBRC 106430. It holds 124 reactions and 102 genes.
The model file names no subsystems; reactions are grouped by the subsystem or pathway that their identifiers have in BiGG, VMH, KEGG or MetaCyc, so a group may be only a fragment of its pathway.

- Chorismate + L-Glutamine -> 4-amino-4-deoxychorismate + L-Glutamate in the cytosol. 4-amino-4-deoxychorismate synthase (EC 2.6.1.85), encoded by WP_019996029.1 and WP_019996030.1.
- 4-amino-4-deoxychorismate -> 4-Aminobenzoate + H+ + Pyruvate in the cytosol. 4-aminobenzoate synthase (EC 4.1.3.38), encoded by WP_019995673.1.
- 4-Aminobenzoate + 6-hydroxymethyl-dihydropterin pyrophosphate -> Dihydropteroate + Diphosphate in the cytosol. Dihydropteroate synthase (EC 2.5.1.15), encoded by WP_026358825.1.
- ATP + Dihydropteroate + L-Glutamate -> ADP + 7,8-Dihydrofolate + H+ + Phosphate in the cytosol. Dihydrofolate synthase (EC 6.3.2.17), encoded by WP_019995985.1.
- 7,8-Dihydrofolate + H+ + Nicotinamide adenine dinucleotide phosphate - reduced <-> Nicotinamide adenine dinucleotide phosphate + 5,6,7,8-Tetrahydrofolate in the cytosol. Dihydrofolate reductase (EC 1.5.1.3), encoded by WP_019996400.1.
- ATP + L-Cysteine + L-Glutamate -> ADP + Gamma-L-Glutamyl-L-cysteine + H+ + Phosphate in the cytosol. Gamma-glutamylcysteine synthetase (EC 6.3.2.2), no gene assigned.
- ATP + Gamma-L-Glutamyl-L-cysteine + Glycine -> ADP + Reduced glutathione + H+ + Phosphate in the cytosol. Glutathione synthetase (EC 6.3.2.3), encoded by WP_019996248.1.
- Formaldehyde + Reduced glutathione <-> Hydroxymethylglutathione in the cytosol. Formaldehyde glutathione ligase (spontaneous) (EC 4.4.1.22), spontaneous (no gene).
- Hydroxymethylglutathione + Nicotinamide adenine dinucleotide <-> S-Formylglutathione + H+ + Nicotinamide adenine dinucleotide - reduced in the cytosol. Formaldehyde dehydrogenase (EC 1.1.1, 1.1.1.284), encoded by WP_019994766.1.
- S-Formylglutathione + H2O -> Formate + Reduced glutathione + H+ in the cytosol. S-Formylglutathione hydralase (EC 3.1.2.12), encoded by WP_019994768.1.
- Oxidized glutathione + H+ + Nicotinamide adenine dinucleotide phosphate - reduced <-> 2 Reduced glutathione + Nicotinamide adenine dinucleotide phosphate in the cytosol. Glutathione oxidoreductase (EC 1.8.1.7), encoded by WP_019998437.1.
- ATP + L-Glutamate + TRNA (Glu) -> AMP + L-Glutamyl-tRNA(Glu) + Diphosphate in the cytosol. Glutamyl-tRNA synthetase (EC 6.1.1.24), encoded by WP_019995196.1 or WP_026358823.1.
- L-Glutamyl-tRNA(Glu) + H+ + Nicotinamide adenine dinucleotide phosphate - reduced -> L-Glutamate 1-semialdehyde + Nicotinamide adenine dinucleotide phosphate + TRNA (Glu) in the cytosol. Glutamyl-tRNA reductase (EC 1.2.1.70), no gene assigned.
- L-Glutamate 1-semialdehyde <-> 5-Amino-4-oxopentanoate in the cytosol. Glutamate-1-semialdehyde aminotransferase (EC 5.4.3.8), no gene assigned.
- 2 5-Amino-4-oxopentanoate -> H+ + 2 H2O + Porphobilinogen in the cytosol. Porphobilinogen synthase (EC 4.2.1.24), encoded by WP_019995633.1.
- H2O + 4 Porphobilinogen -> Hydroxymethylbilane + 4 Ammonium in the cytosol. Hydroxymethylbilane synthase (EC 4.3.1.8), encoded by WP_019994801.1.
- Hydroxymethylbilane -> H2O + Uroporphyrinogen III in the cytosol. Uroporphyrinogen-III synthase (EC 4.2.1.75), no gene assigned.
- 2 S-Adenosyl-L-methionine + Uroporphyrinogen III -> 2 S-Adenosyl-L-homocysteine + Dihydrosirohydrochlorin + H+ in the cytosol. Uroporphyrinogen methyltransferase (EC 2.1.1.107), encoded by WP_081630906.1.
- Dihydrosirohydrochlorin + Nicotinamide adenine dinucleotide -> H+ + Nicotinamide adenine dinucleotide - reduced + Sirohydrochlorin in the cytosol. Sirohydrochlorin dehydrogenase (NAD) (EC 1.3.1.76), encoded by WP_081630906.1.
- Fe2+ + Sirohydrochlorin -> 3 H+ + Siroheme in the cytosol. Sirohydrochlorin ferrochelatase (EC 4.99.1.4), encoded by WP_081630906.1.
- 4 H+ + Uroporphyrinogen III -> 4 CO2 + Coproporphyrinogen III in the cytosol. Uroporphyrinogen decarboxylase (uroporphyrinogen III) (EC 4.1.1.37), encoded by WP_019994625.1.
- Coproporphyrinogen III + 2 H+ + O2 -> 2 CO2 + 2 H2O + Protoporphyrinogen IX in the cytosol. Coproporphyrinogen oxidase (O2 required) (EC 1.3.3.3), encoded by WP_019997870.1 or WP_040408457.1.
- 1.5 O2 + Protoporphyrinogen IX -> 3 H2O + Protoporphyrin in the cytosol. Protoporphyrinogen oxidase (aerobic) (EC 1.3.3.4), encoded by WP_019994623.1 or WP_081630952.1.
- Fe2+ + Protoporphyrin -> 2 H+ + Protoheme in the cytosol. Ferrochelatase (EC 4.99.1.1), encoded by WP_019998241.1.
- Farnesyl diphosphate + H2O + Protoheme -> Heme O + Diphosphate in the cytosol. Heme O synthase (EC 2.5.1.-), encoded by WP_026358597.1.
- 2 S-Adenosyl-L-methionine + Coproporphyrinogen III -> 2 CO2 + 2 5'-Deoxyadenosine + 2 L-Methionine + Protoporphyrinogen IX in the cytosol. Oxygen Independent coproporphyrinogen-III oxidase (EC 1.3.99.22), encoded by WP_019998260.1 or WP_040408457.1.
- 5'-Deoxyadenosine + H2O -> 5'-deoxyribose + Adenine in the cytosol. 5'-deoxyadenosine nuclosidase, encoded by WP_019996722.1.
- L-Glutamate + 2-Oxo-3-hydroxy-4-phosphobutanoate <-> 2-Oxoglutarate + O-Phospho-4-hydroxy-L-threonine in the cytosol. O-Phospho-4-hydroxy-L-threonine:2-oxoglutarate aminotransferase (EC 2.6.1.52), no gene assigned.
- H2O + O-Phospho-4-hydroxy-L-threonine -> 4-Hydroxy-L-threonine + Phosphate in the cytosol. 4-Hydroxy-L-threonine synthase (EC 4.2.3.1), encoded by WP_026358593.1.
- 4-Hydroxy-L-threonine + ATP -> ADP + H+ + O-Phospho-4-hydroxy-L-threonine in the cytosol. 4-Hydroxy-L-threonine kinase (EC 2.7.1), no gene assigned.
- 1-deoxy-D-xylulose 5-phosphate + Nicotinamide adenine dinucleotide + O-Phospho-4-hydroxy-L-threonine -> CO2 + H+ + 2 H2O + Nicotinamide adenine dinucleotide - reduced + Pyridoxine 5'-phosphate + Phosphate in the cytosol. Pyridoxine 5'-phosphate synthase, encoded by WP_019995669.1 and WP_019997951.1.
- O2 + Pyridoxine 5'-phosphate -> Hydrogen peroxide + Pyridoxal 5'-phosphate in the cytosol. Pyridoxine 5'-phosphate oxidase (EC 1.4.3.5), encoded by WP_019995109.1 or WP_026358599.1.
- D-Alanine + Pyridoxal 5'-phosphate -> Pyridoxamine 5'-phosphate + Pyruvate in the cytosol. D-alanine transaminase, encoded by WP_040408266.1.
- H2O + Pyridoxamine 5'-phosphate -> Phosphate + Pyridoxamine in the cytosol. Hypothetical enyme (EC 3.1.3.74), no gene assigned.
- ATP + Pyridoxamine -> ADP + H+ + Pyridoxamine 5'-phosphate in the cytosol. Pyridoxamine kinase (EC 2.7.1.35), encoded by WP_019994716.1 or WP_019995890.1.
- H2O + O2 + Pyridoxamine 5'-phosphate -> Hydrogen peroxide + Ammonium + Pyridoxal 5'-phosphate in the cytosol. Pyridoxamine 5'-phosphate oxidase (EC 1.4.3.5), encoded by WP_019995109.1 or WP_026358599.1.
- L-Alanine + Pyridoxal 5'-phosphate -> Pyridoxamine 5'-phosphate + Pyruvate in the cytosol. Alanine transaminase, encoded by WP_040408266.1.
- H2O + Pyridoxal 5'-phosphate -> Phosphate + Pyridoxal in the cytosol. Pyridoxal 5-phosphate phosphatase (EC 3.1.3.74), encoded by WP_019995890.1 or WP_019995894.1.
- ATP + Pyridoxal -> ADP + H+ + Pyridoxal 5'-phosphate in the cytosol. Pyridoxal kinase (EC 2.7.1.35), encoded by WP_019994716.1 or WP_019995890.1.
- H2O + Pyridoxine 5'-phosphate -> Phosphate + Pyridoxine in the cytosol. Pyridoxine 5-phosphate phosphatase (EC 3.1.3.74), encoded by WP_019995890.1 or WP_019995894.1.
- ATP + Pyridoxine -> ADP + H+ + Pyridoxine 5'-phosphate in the cytosol. Pyridoxine kinase (EC 2.7.1.35), encoded by WP_019994716.1 or WP_019995890.1.
- 2-Demethylmenaquinol 8 + S-Adenosyl-L-methionine -> S-Adenosyl-L-homocysteine + H+ + Menaquinol 8 in the cytosol. S-adenosylmethione:2-demthylmenaquinole methyltransferase (menaquinone 8) (EC 2.1.1.163), encoded by WP_026358293.1.
- Dethiobiotin + 2 Sulfur <-> Biotin + Hydrogen sulfide in the cytosol. Biotin synthase (EC 2.8.1.6), no gene assigned.
- GTP + H2O -> Cyclic pyranopterin monophosphate + Diphosphate in the cytosol. Cyclic pyranopterin monophosphate synthase (EC 4.1.99.18), no gene assigned.
- Cyclic pyranopterin monophosphate + Cu2+ + 2 MoaD Protein with thiocarboxylate -> 5 H+ + 2 MoaD Protein with carboxylate + Molybdopterin in the cytosol. Molybdopterin synthase, encoded by WP_019995656.1 and WP_019995657.1.
- ATP + H+ + MoaD Protein with carboxylate -> MoaD Protein with bound AMP + Diphosphate in the cytosol. Molybdopterin synthase sulfurylase, no gene assigned.
- IscS with bound sulfur + MoaD Protein with bound AMP + Nicotinamide adenine dinucleotide - reduced -> AMP + IscS sulfur acceptor protein + MoaD Protein with thiocarboxylate + Nicotinamide adenine dinucleotide in the cytosol. MoaD sulfuration (nadh, assumed), no gene assigned.
- L-Cysteine + IscS sulfur acceptor protein -> L-Alanine + IscS with bound sulfur in the cytosol. ISC Cysteine desulfuration, encoded by WP_019995259.1.
- ATP + H+ + Molybdopterin -> Adenylated molybdopterin + Diphosphate in the cytosol. Molybdopterin adenylyltransferase (EC 2.7.7.75), encoded by WP_019996919.1.
- Molybdenum cofactor + Adenylated molybdopterin -> AMP + Bis-molybdenum cofactor + Cu2+ in the cytosol. Bis-molybdenum cofactor synthase, encoded by WP_019995199.1.
- Bis-molybdenum cofactor + GTP + H+ -> Bis-molybdopterin mono-guanine dinucleotide + Diphosphate in the cytosol. Bis-molybdopterin guanine dinucleotide synthase (single GDP), encoded by WP_019996355.1.
- Bis-molybdopterin mono-guanine dinucleotide + GTP + H+ -> Bis-molybdopterin guanine dinucleotide + Diphosphate in the cytosol. Bis-molybdopterin guanine dinucleotide synthase, encoded by WP_019996355.1.
- 2 H+ + Molybdate + Adenylated molybdopterin -> AMP + Cu2+ + H2O + Molybdenum cofactor in the cytosol. Molybdenum cofactor synthase, encoded by WP_019995199.1.
- D-Ribulose 5-phosphate -> 3,4-dihydroxy-2-butanone 4-phosphate + Formate + H+ in the cytosol. 3,4-Dihydroxy-2-butanone-4-phosphate synthase (EC 4.1.99.12), encoded by WP_019996429.1.
- 4-(1-D-Ribitylamino)-5-aminouracil + 3,4-dihydroxy-2-butanone 4-phosphate -> 6,7-Dimethyl-8-(1-D-ribityl)lumazine + 2 H2O + Phosphate in the cytosol. Riboflavin synthase (EC 2.5.1.78), encoded by WP_019995625.1.
- 2 6,7-Dimethyl-8-(1-D-ribityl)lumazine -> 4-(1-D-Ribitylamino)-5-aminouracil + Riboflavin in the cytosol. Riboflavin synthase (EC 2.5.1.9), encoded by WP_019995625.1 or WP_026358385.1.
- ATP + Riboflavin -> ADP + FMN + H+ in the cytosol. Riboflavin kinase (EC 2.7.1.26), encoded by WP_019996683.1 or WP_019998049.1.
- ATP + FMN + H+ -> Flavin adenine dinucleotide oxidized + Diphosphate in the cytosol. FMN adenylyltransferase (EC 2.7.7.2), encoded by WP_019996683.1.
- FMN + H+ + Nicotinamide adenine dinucleotide - reduced -> Reduced FMN + Nicotinamide adenine dinucleotide in the cytosol. FMN reductase (EC 1.5.1.42), encoded by WP_019995649.1 or WP_019996310.1.
- FMN + H+ + Nicotinamide adenine dinucleotide phosphate - reduced -> Reduced FMN + Nicotinamide adenine dinucleotide phosphate in the cytosol. FMN reductase (EC 1.5.1.39), encoded by WP_019996310.1.
- H+ + O-Succinylbenzoyl-CoA -> 1,4-dihydroxy-2-napthoyl-CoA + H2O in the cytosol. 1,4-dihydroxy-2-napthoyl-CoA synthase, no gene assigned.
- 1,4-dihydroxy-2-napthoyl-CoA + H2O -> Coenzyme A + 1,4-Dihydroxy-2-naphthoate + H+ in the cytosol. 1,4-dihydroxy-2-napthoyl-CoA thioesterase, encoded by WP_019996543.1.
- 1,4-Dihydroxy-2-naphthoate + All-trans-Octaprenyl diphosphate -> 2-Demethylmenaquinone 8 + CO2 + H+ + Diphosphate in the cytosol. 1,4-dihydroxy-2-naphthoate octaprenyltransferase, no gene assigned.
- 2-Demethylmenaquinone 8 + S-Adenosyl-L-methionine -> S-Adenosyl-L-homocysteine + H+ + Menaquinone 8 in the cytosol. S-adenosylmethione:2-demethylmenaquinone methyltransferase, encoded by WP_019998154.1 or WP_026358293.1.
- ATP + 1-deoxy-D-xylulose -> ADP + 1-deoxy-D-xylulose 5-phosphate + H+ in the cytosol. 1-Deoxy-D-xylulose kinase (EC 2.7.1), encoded by WP_019995704.1 or WP_019995755.1.
- 1-deoxy-D-xylulose 5-phosphate + H+ + Nicotinamide adenine dinucleotide phosphate - reduced -> 2-C-methyl-D-erythritol 4-phosphate + Nicotinamide adenine dinucleotide phosphate in the cytosol. 1-deoxy-D-xylulose reductoisomerase (EC 1.1.1.267), encoded by WP_019998545.1.
- 2-C-methyl-D-erythritol 4-phosphate + CTP + H+ -> 4-(cytidine 5'-diphospho)-2-C-methyl-D-erythritol + Diphosphate in the cytosol. 2-C-methyl-D-erythritol 4-phosphate cytidylyltransferase (EC 2.7.7.60), no gene assigned.
- 4-(cytidine 5'-diphospho)-2-C-methyl-D-erythritol + ATP -> 2-phospho-4-(cytidine 5'-diphospho)-2-C-methyl-D-erythritol + ADP + H+ in the cytosol. 4-(cytidine 5'-diphospho)-2-C-methyl-D-erythritol kinase (EC 2.7.1.148), encoded by WP_019996918.1.
- 2-phospho-4-(cytidine 5'-diphospho)-2-C-methyl-D-erythritol -> 2-C-methyl-D-erythritol 2,4-cyclodiphosphate + CMP in the cytosol. 2-C-methyl-D-erythritol 2,4-cyclodiphosphate synthase (EC 4.6.1.12), encoded by WP_019995219.1.
- 2-C-methyl-D-erythritol 2,4-cyclodiphosphate + Nicotinamide adenine dinucleotide - reduced -> 1-hydroxy-2-methyl-2-(E)-butenyl 4-diphosphate + H2O + Nicotinamide adenine dinucleotide in the cytosol. 2C-methyl-D-erythritol 2,4 cyclodiphosphate dehydratase, encoded by WP_019997179.1 or WP_019998015.1.
- H+ + 1-hydroxy-2-methyl-2-(E)-butenyl 4-diphosphate + Nicotinamide adenine dinucleotide - reduced -> Dimethylallyl diphosphate + H2O + Nicotinamide adenine dinucleotide in the cytosol. 1-hydroxy-2-methyl-2-(E)-butenyl 4-diphosphate reductase (dmpp) (EC 1.17.1.2), encoded by WP_019994585.1 or WP_019997031.1.
- Dimethylallyl diphosphate + Isopentenyl diphosphate -> Geranyl diphosphate + Diphosphate in the cytosol. Dimethylallyltranstransferase (EC 2.5.1.1), encoded by WP_019995928.1 or WP_019998010.1.
- Geranyl diphosphate + Isopentenyl diphosphate -> Farnesyl diphosphate + Diphosphate in the cytosol. Geranyltranstransferase (EC 2.5.1.10), encoded by WP_019995928.1 or WP_019995933.1 or WP_019998010.1.
- Farnesyl diphosphate + 5 Isopentenyl diphosphate -> All-trans-Octaprenyl diphosphate + 5 Diphosphate in the cytosol. Octaprenyl pyrophosphate synthase (EC 2.5.1.90), encoded by WP_019996916.1.
- Farnesyl diphosphate + 8 Isopentenyl diphosphate -> 8 Diphosphate + Undecaprenyl diphosphate in the cytosol. Undecaprenyl diphosphate synthase (EC 2.5.1, 2.5.1.31, 2.5.1.), encoded by WP_019995186.1 or WP_026358243.1.
- Isopentenyl diphosphate <-> Dimethylallyl diphosphate in the cytosol. Isopentenyl-diphosphate D-isomerase (EC 5.3.3.2), encoded by WP_019995927.1.
- H+ + 1-hydroxy-2-methyl-2-(E)-butenyl 4-diphosphate + Nicotinamide adenine dinucleotide - reduced -> H2O + Isopentenyl diphosphate + Nicotinamide adenine dinucleotide in the cytosol. 1-hydroxy-2-methyl-2-(E)-butenyl 4-diphosphate reductase (ipdp) (EC 1.17.1.2), encoded by WP_019994585.1 or WP_019997031.1.
- D-Erythrose 4-phosphate + H2O + Nicotinamide adenine dinucleotide <-> 4-Phospho-D-erythronate + 2 H+ + Nicotinamide adenine dinucleotide - reduced in the cytosol. Erythrose 4-phosphate dehydrogenase (EC 1.2.1.72), encoded by WP_019996562.1.
- 4-Phospho-D-erythronate + Nicotinamide adenine dinucleotide <-> H+ + Nicotinamide adenine dinucleotide - reduced + 2-Oxo-3-hydroxy-4-phosphobutanoate in the cytosol. Erythronate 4-phosphate (4per) dehydrogenase (EC 1.1.1.290), no gene assigned.
- Flavin adenine dinucleotide oxidized + H+ + Nicotinamide adenine dinucleotide - reduced -> Flavin adenine dinucleotide reduced + Nicotinamide adenine dinucleotide in the cytosol. FAD reductase (EC 1.5.1.45), encoded by WP_019997632.1.
- ATP + GDP -> AMP + H+ + Guanosine 3',5'-bis(diphosphate) in the cytosol. GDP diphosphokinase (EC 2.7.6.5), encoded by WP_019995733.1 or WP_019997930.1.
- H2O + Guanosine 3',5'-bis(diphosphate) -> GDP + Diphosphate in the cytosol. Guanosine-3',5'-bis(diphosphate) 3'-diphosphatase (EC 3.1.7.2), encoded by WP_019997930.1.
- Reduced glutathione + H2O -> Cys-Gly + L-Glutamate in the periplasm. Glutathione hydralase (periplasmic) (EC 3.4.19, 3.4.19.13), encoded by WP_019998072.1.
- GTP + H2O -> 2-Amino-4-hydroxy-6-(erythro-1,2,3-trihydroxypropyl)dihydropteridine triphosphate + Formate + H+ in the cytosol. GTP cyclohydrolase I (EC 3.5.4.16), encoded by WP_019995128.1 or WP_019996428.1.
- 2-Amino-4-hydroxy-6-(erythro-1,2,3-trihydroxypropyl)dihydropteridine triphosphate + H2O -> Dihydroneopterin monophosphate + H+ + Diphosphate in the cytosol. Dihydroneopterin triphosphate pyrophosphatase (EC 3.6.1.67), encoded by WP_019994892.1 or WP_019995781.1 or WP_026358531.1.
- Dihydroneopterin monophosphate + H2O -> Dihydroneopterin + Phosphate in the cytosol. Dihydroneopterin monophosphate dephosphorylase (EC 3.6.1.-), encoded by WP_019994702.1 or WP_019994892.1 or WP_026358531.1.
- Dihydroneopterin <-> 6-hydroxymethyl dihydropterin + Glycolaldehyde in the cytosol. Dihydroneopterin aldolase reversible (EC 4.1.2.25), no gene assigned.
- 6-hydroxymethyl dihydropterin + ATP -> 6-hydroxymethyl-dihydropterin pyrophosphate + AMP + H+ in the cytosol. 6-hydroxymethyl-dihydropterin pyrophosphokinase (EC 2.7.6.3), encoded by WP_019998456.1.
- GTP + 3 H2O -> 2,5-Diamino-6-(ribosylamino)-4-(3H)-pyrimidinone 5'-phosphate + Formate + 2 H+ + Diphosphate in the cytosol. GTP cyclohydrolase II (25drapp) (EC 3.5.4.25), encoded by WP_019996429.1.
- 2,5-Diamino-6-(ribosylamino)-4-(3H)-pyrimidinone 5'-phosphate + H+ + H2O -> 5-Amino-6-(5'-phosphoribosylamino)uracil + Ammonium in the cytosol. Diaminohydroxyphosphoribosylaminopryrimidine deaminase (25drapp) (EC 3.5.4.26), encoded by WP_019995627.1.
- 5-Amino-6-(5'-phosphoribosylamino)uracil + H+ + Nicotinamide adenine dinucleotide phosphate - reduced -> 5-Amino-6-(5'-phosphoribitylamino)uracil + Nicotinamide adenine dinucleotide phosphate in the cytosol. 5-amino-6-(5-phosphoribosylamino)uracil reductase (EC 1.1.1.193), encoded by WP_019995627.1.
- 5-Amino-6-(5'-phosphoribitylamino)uracil + H2O -> 4-(1-D-Ribitylamino)-5-aminouracil + Phosphate in the cytosol. Pyrimidine phosphatase (EC 3.1.3.-), no gene assigned.
- ATP + GTP -> AMP + Guanosine 3'-diphosphate 5'-triphosphate + H+ in the cytosol. GTP diphosphokinase (EC 2.7.6.5), encoded by WP_019995733.1 or WP_019997930.1.
- Guanosine 3'-diphosphate 5'-triphosphate + H2O -> GTP + Diphosphate in the cytosol. Guanosine 3'-diphosphate 5'-triphosphate 3'-diphosphatase (EC 3.1.7.2), encoded by WP_019997930.1.
- 4-Methyl-5-(2-hydroxyethyl)-thiazole + ATP -> 4-Methyl-5-(2-phosphoethyl)-thiazole + ADP + H+ in the cytosol. Hydroxyethylthiazole kinase (EC 2.7.1.50), no gene assigned.
- 2-Methyl-4-amino-5-hydroxymethylpyrimidine diphosphate + 4-Methyl-5-(2-phosphoethyl)-thiazole + H+ -> Diphosphate + Thiamin monophosphate in the cytosol. Thiamine-phosphate diphosphorylase (EC 2.5.1.3), encoded by WP_019995025.1 or WP_019997086.1.
- ATP + Thiamin monophosphate -> ADP + Thiamine diphosphate in the cytosol. Thiamine-phosphate kinase (EC 2.7.4.16), no gene assigned.
- 4-Amino-5-hydroxymethyl-2-methylpyrimidine + ATP -> 4-Amino-2-methyl-5-phosphomethylpyrimidine + ADP + H+ in the cytosol. Hydroxymethylpyrimidine kinase (ATP) (EC 2.7.1.49), encoded by WP_019995025.1 or WP_019995890.1.
- 4-Amino-2-methyl-5-phosphomethylpyrimidine + ATP -> 2-Methyl-4-amino-5-hydroxymethylpyrimidine diphosphate + ADP in the cytosol. Phosphomethylpyrimidine kinase (EC 2.7.4.7), encoded by WP_019995025.1.
- Chorismate <-> Isochorismate in the cytosol. Isochorismate synthase (EC 5.4.4.2), no gene assigned.
- H2O + Isochorismate -> 2,3-Dihydro-2,3-dihydroxybenzoate + Pyruvate in the cytosol. Isochorismatase (EC 3.3.2.1), no gene assigned.
- 2,3-Dihydro-2,3-dihydroxybenzoate + Nicotinamide adenine dinucleotide <-> 2,3-Dihydroxybenzoate + H+ + Nicotinamide adenine dinucleotide - reduced in the cytosol. 2,3-dihydro-2,3-dihydroxybenzoate dehydrogenase (EC 1.3.1.28), encoded by WP_019994667.1 or WP_019996335.1.
- 2,3-Dihydroxybenzoate + ATP + H+ -> (2,3-Dihydroxybenzoyl)adenylate + Diphosphate in the cytosol. 2,3-dihydroxybenzoate adenylate synthase (EC 2.7.7.58), no gene assigned.
- 3 (2,3-Dihydroxybenzoyl)adenylate + 3 L-seryl-AMP -> 6 AMP + Enterochelin + 9 H+ in the cytosol. Enterochelin synthase, no gene assigned.
- H+ + Octanoyl-ACP (n-C8:0ACP) -> Acyl carrier protein + Octanoate (protein bound) in the cytosol. Lipoyl(octanoyl) transferase, encoded by WP_019995759.1.
- [4Fe-4S] iron-sulfur cluster + 2 S-Adenosyl-L-methionine + H+ + Nicotinamide adenine dinucleotide + Octanoate (protein bound) -> [2Fe-2S] iron-sulfur cluster + 2 5'-Deoxyadenosine + 2 Fe2+ + Lipoate (protein bound) + 2 L-Methionine + Nicotinamide adenine dinucleotide - reduced in the cytosol. Lipoate synthase, encoded by WP_026358322.1.
- [2Fe-2S] iron-sulfur cluster + S-Adenosyl-L-methionine + Dethiobiotin -> [2Fe-1S] desulfurated iron-sulfur cluster + Biotin + 5'-Deoxyadenosine + H+ + L-Methionine in the cytosol. Biotin synthase, no gene assigned.
- [2Fe-1S] desulfurated iron-sulfur cluster + ATP + H2O + SufBCD scaffold complex + SufSE with bound sulfur -> ADP + 5 H+ + Phosphate + SufBCD with bound [2Fe-2S] cluster + SufSE sulfur acceptor complex in the cytosol. SUF [2Fe-2S] regeneration, encoded by WP_019995256.1 and WP_019995257.1 and WP_019996489.1 and WP_026358328.1 and WP_040408290.1.
- ATP + Flavin adenine dinucleotide reduced + 2 Fe2+ + H2O + SufBCD with bound [2Fe-2S] cluster + 2 SufSE with bound sulfur -> ADP + Flavin adenine dinucleotide oxidized + 7 H+ + Phosphate + SufBCD with two bound [2Fe-2S] clusters + 2 SufSE sulfur acceptor complex in the cytosol. SUF [2Fe-2S] Synthesis II, no gene assigned.
- Flavin adenine dinucleotide reduced + 2 H+ + SufBCD with two bound [2Fe-2S] clusters -> Flavin adenine dinucleotide oxidized + SufBCD with bound [4Fe-4S] cluster in the cytosol. SUF [4Fe-4S] Reduction, encoded by WP_019995256.1 and WP_019995257.1 and WP_026358328.1.
- 4 H+ + SufBCD with bound [4Fe-4S] cluster -> [4Fe-4S] iron-sulfur cluster + SufBCD scaffold complex in the cytosol. SUF [4Fe-4S] Transfer, encoded by WP_019995256.1 and WP_019995257.1 and WP_019995362.1 and WP_026358328.1.
- L-Cysteine + SufSE sulfur acceptor complex -> L-Alanine + SufSE with bound sulfur in the cytosol. SUF Cysteine desulfuration, encoded by WP_019996489.1 and WP_040408290.1.
- 4 H+ + SufBCD with bound [2Fe-2S] cluster -> [2Fe-2S] iron-sulfur cluster + SufBCD scaffold complex in the cytosol. SUF [2Fe-2S] Transfer, encoded by WP_019995256.1 and WP_019995257.1 and WP_019995362.1 and WP_026358328.1.
- H2O + Nicotinamide adenine dinucleotide -> AMP + 2 H+ + NMN in the cytosol. NAD diphosphatase (EC 3.6.1.9), encoded by WP_019996088.1 or WP_019996880.1.
- ATP + Nicotinamide adenine dinucleotide -> ADP + H+ + Nicotinamide adenine dinucleotide phosphate in the cytosol. NAD kinase (EC 2.7.1.23), encoded by WP_019995136.1.
- H2O + Nicotinamide -> Nicotinate + Ammonium in the cytosol. Nicotinamidase (EC 3.5.1.19), encoded by WP_019996311.1 or WP_026358302.1.
- ATP + H2O + Nicotinate + 5-Phospho-alpha-D-ribose 1-diphosphate -> ADP + Nicotinate D-ribonucleotide + Phosphate + Diphosphate in the cytosol. Nicotinic acid mononucleotide pyrophosphorylase (EC 6.3.4.21), encoded by WP_019998070.1.
- ATP + (R)-Pantothenate -> D-4'-Phosphopantothenate + ADP + H+ in the cytosol. Pantothenate kinase (EC 2.7.1.33), encoded by WP_019994656.1.
- D-4'-Phosphopantothenate + CTP + L-Cysteine -> N-((R)-4-Phosphopantothenoyl)-L-cysteine + CMP + H+ + Diphosphate in the cytosol. Phosphopantothenate-cysteine ligase (EC 6.3.2.5), encoded by WP_019995076.1.
- N-((R)-4-Phosphopantothenoyl)-L-cysteine + H+ -> CO2 + Pantetheine 4'-phosphate in the cytosol. Phosphopantothenoylcysteine decarboxylase (EC 4.1.1.36), encoded by WP_019995076.1.
- ATP + H+ + Pantetheine 4'-phosphate -> Dephospho-CoA + Diphosphate in the cytosol. Pantetheine-phosphate adenylyltransferase (EC 2.7.7.3), encoded by WP_019995240.1.
- ATP + Dephospho-CoA -> ADP + Coenzyme A + H+ in the cytosol. Dephospho-CoA kinase (EC 2.7.1.24), encoded by WP_019994629.1.
- ATP + N Ribosylnicotinamide C11H15N2O5 -> ADP + H+ + NMN in the cytosol. Ribosylnicotinamide kinase (EC 2.7.1.22), encoded by WP_019998371.1.
- ATP + H+ + L-Serine <-> Diphosphate + L-seryl-AMP in the cytosol. (L-seryl)adenylate synthase, encoded by WP_019997565.1.

Genes: WP_026358593.1, WP_019996722.1, WP_019995673.1, WP_019996029.1, WP_019996030.1, WP_040408266.1, WP_026358293.1, WP_019998154.1, WP_019995627.1, WP_019995199.1, WP_019996355.1, WP_019996918.1, WP_019997870.1, WP_040408457.1, WP_019998260.1, WP_019996429.1, WP_019994667.1, WP_019996335.1, WP_019996400.1, WP_019995985.1, WP_019996543.1, WP_026358825.1, WP_019995928.1, WP_019998010.1, WP_019994585.1, WP_019997031.1, WP_019994702.1, WP_019994892.1, WP_026358531.1, WP_019995781.1, WP_019994629.1, WP_019998545.1, WP_019995704.1, WP_019995755.1, WP_019996562.1, WP_019997632.1, WP_019994766.1, WP_019998241.1, WP_019996683.1, WP_019995649.1, WP_019996310.1, WP_019995733.1, WP_019997930.1, WP_019995196.1, WP_026358823.1, WP_019995933.1, WP_019998437.1, WP_019998072.1, WP_019996248.1, WP_019995128.1, WP_019996428.1, WP_026358597.1, WP_019994801.1, WP_019995025.1, WP_019995890.1, WP_019998456.1, WP_019995259.1, WP_019995927.1, WP_019995759.1, WP_026358322.1, WP_019997179.1, WP_019998015.1, WP_019995219.1, WP_019996919.1, WP_019995656.1, WP_019995657.1, WP_019996088.1, WP_019996880.1, WP_019995136.1, WP_019998070.1, WP_019996311.1, WP_026358302.1, WP_019996916.1, WP_019995109.1, WP_026358599.1, WP_019995669.1, WP_019997951.1, WP_019995894.1, WP_019994656.1, WP_019995633.1, WP_019995076.1, WP_019994623.1, WP_081630952.1, WP_019995240.1, WP_019994716.1, WP_019998049.1, WP_019995625.1, WP_026358385.1, WP_019998371.1, WP_019995256.1, WP_019995257.1, WP_019996489.1, WP_026358328.1, WP_040408290.1, WP_019995362.1, WP_019997565.1, WP_019994768.1, WP_081630906.1, WP_019997086.1, WP_019995186.1, WP_026358243.1, WP_019994625.1